One subsystem of Lactobacillus plantarum strain Nizo2831 (Tjmoutinho/Lactobacillus), a genome-scale metabolic model of Lactiplantibacillus plantarum: 11 reactions and 17 genes.
The model file names no subsystems; reactions are grouped by the subsystem or pathway that their identifiers have in BiGG, VMH, KEGG or MetaCyc, so a group may be only a fragment of its pathway.

1. ATP:alpha-D-glucose-1-phosphate adenylyltransferase, EC 2.7.7.27
   ATP + Glucose-1-phosphate <=> PPi + ADPglucose  (cytosol)
   Genes: 1590_._217_._peg_._2152 and 1590_._217_._peg_._2153

2. alpha,alpha-Trehalose:orthophosphate beta-D-glucosyltransferase, EC 2.4.1.64
   Phosphate + TRHL <=> D-Glucose + beta-D-Glucose 1-phosphate  (cytosol)
   Genes: 1590_._217_._peg_._2309 or 1590_._217_._peg_._347

3. Maltose:phosphate 1-beta-D-glucosyltransferase, EC 2.4.1.8
   Phosphate + Maltose <=> D-Glucose + beta-D-Glucose 1-phosphate  (cytosol)
   Genes: 1590_._217_._peg_._2309 or 1590_._217_._peg_._347

4. alpha,alpha-Trehalose-6-phosphate phosphoglucohydrolase, EC 3.2.1.122, 3.2.1.93
   H2O + Trehalose 6-phosphate <=> D-Glucose + D-glucose-6-phosphate  (cytosol)
   Genes: 1590_._217_._peg_._2375

5. Maltodextrin glucosidase (maltotriose), EC 2.4.1.8, 3.2.1.20
   H2O + Amylotriose <=> D-Glucose + Maltose  (cytosol)
   Genes: 1590_._217_._peg_._2079 or 1590_._217_._peg_._2302 or 1590_._217_._peg_._2317 or 1590_._217_._peg_._2320

6. maltose glucohydrolase, EC 3.2.1.20
   H2O + Maltose => 2 D-Glucose  (cytosol)
   Genes: (1590_._217_._peg_._2079 or 1590_._217_._peg_._2302 or 1590_._217_._peg_._2317 or 1590_._217_._peg_._2320) or 1590_._217_._peg_._2001 or 1590_._217_._peg_._2083

7. beta-D-Glucose 1-phosphate 1,6-phosphomutase, EC 5.4.2.6
   beta-D-Glucose 1-phosphate <=> beta-D-Glucose 6-phosphate  (cytosol)
   Genes: (1590_._217_._peg_._2159 or 1590_._217_._peg_._2209) or (1590_._217_._peg_._2159 or 1590_._217_._peg_._2209)

8. cellobiose glucohydrolase, EC 3.2.1.21
   H2O + CELB => 2 beta-D-Glucose  (cytosol)
   Genes: 1590_._217_._peg_._2081

9. 3-phospho-D-glyceroyl-phosphate:alpha-D-glucose-1-phosphate 6-phosphotransferase, EC 2.7.1.106
   H+ + Glucose-1-phosphate + 1,3-Bisphospho-D-glycerate <=> 3-Phosphoglycerate + alpha-D-glucose-1,6-biphosphate  (cytosol)
   Genes: 1590_._217_._peg_._498

10. Maltose-6'-phosphate 6-phosphoglucohydrolase, EC 3.2.1.122
   H2O + maltose-6-phosphate => D-Glucose + D-glucose-6-phosphate  (cytosol)
   Genes: 1590_._217_._peg_._2072 or 1590_._217_._peg_._2076

11. cellobiose glucohydrolase, EC 3.2.1.21, 3.2.1.74
   H2O + CELB => 2 D-Glucose  (cytosol)
   Genes: 1590_._217_._peg_._2081

Subsystem: Starch and sucrose metabolism